Cholesterol metabolism in Corynebacterium ureicelerivorans
Subsystem of Corynebacterium_ureicelerivorans (opencobra/cobratoolbox), a genome-scale metabolic model of Corynebacterium ureicelerivorans. It holds 4 reactions and 4 genes.

reaction | equation | compartment | EC | gene rule | PMID
dimethylallyltranstransferase | Dimethylallyl diphosphate + Isopentenyl diphosphate -> Diphosphate + Geranyl diphosphate | cytosol | 2.5.1.1 | g.244935.CDS.810 and unknown genes | -
geranyltranstransferase | Isopentenyl diphosphate + Geranyl diphosphate -> Diphosphate + Farnesyl diphosphate | cytosol | 2.5.1.10 | unknown gene and g.244935.CDS.810 and unknown genes | -
farnesyltranstransferase | Isopentenyl diphosphate + Farnesyl diphosphate -> Diphosphate + 2-trans,6-trans,10-trans-geranylgeranyl diphosphate(3-) | cytosol | 2.5.1.29 | g.244935.CDS.777 | -
farnesyltranstransferase (trans,trans,cis-geranylgeranyl diphosphate-generating) | Isopentenyl diphosphate + Farnesyl diphosphate -> Diphosphate + trans,trans,cis-Geranylgeranyl diphosphate | cytosol | 2.5.1.- | g.244935.CDS.1564 or g.244935.CDS.963 | -